Protein export - Hydrogenophaga sp. ANAO-22
KEGG pathway hyda03060
Organism: Hydrogenophaga sp. ANAO-22 (Prokaryotes > Bacteria > Betaproteobacteria > Hydrogenophaga)
Projected from a reference pathway through KEGG orthologs, so not all of it need apply to this organism.
Class: Genetic Information Processing > Folding, sorting and degradation

The protein export is the active transport of proteins from the cytoplasm to the exterior of the cell, or to the periplasmic compartment in Gram-negative bacteria. The sec dependent pathway is the general protein export system that transports newly synthesized proteins into or across the cell membrane. The translocation channel is formed from a conserved trimeric membrane protein complex, called the Sec61/SecY complex. The twin-arginine translocation (Tat) pathway is another protein transport system that transports folded proteins in bacteria, archaea, and chloroplasts. Many Tat systems comprise three functionally different membrane proteins, TatA, TatB, and TatC, but TatA and TatE seem to have overlapping functions, with TatA having by far the more important role.

Genes
  secY (ABSY19_17005): (GenBank) preprotein translocase subunit SecY [K03076]
  secE (ABSY19_11300): (GenBank) preprotein translocase subunit SecE [K03073]
  secG (ABSY19_23970): (GenBank) preprotein translocase subunit SecG [K03075]
  secD (ABSY19_15580): (GenBank) protein translocase subunit SecD [K03072]
  secF (ABSY19_15585): (GenBank) protein translocase subunit SecF [K03074]
  yajC (ABSY19_15575): (GenBank) preprotein translocase subunit YajC [K03210]
  yidC (ABSY19_14935): (GenBank) membrane protein insertase YidC [K03217]
  secA (ABSY19_08575): (GenBank) preprotein translocase subunit SecA [K03070; EC 7.4.2.8]
  secB (ABSY19_08220): (GenBank) protein-export chaperone SecB [K03071]
  ffh (ABSY19_18890): (GenBank) signal recognition particle protein [K03106; EC 3.6.5.4]
  ffs (ABSY19_26915): (GenBank) signal recognition particle sRNA small type [K01983]
  ftsY (ABSY19_20110): (GenBank) signal recognition particle-docking protein FtsY [K03110]
  tatA (ABSY19_08650): (GenBank) Sec-independent protein translocase subunit TatA [K03116]
  tatB (ABSY19_08645): (GenBank) Sec-independent protein translocase protein TatB [K03117]
  tatC (ABSY19_08640): (GenBank) twin-arginine translocase subunit TatC [K03118]
  lepB (ABSY19_22100): (GenBank) signal peptidase I [K03100; EC 3.4.21.89]
  lspA (ABSY19_02550): (GenBank) signal peptidase II [K03101; EC 3.4.23.36]
  lspA (ABSY19_19785): (GenBank) signal peptidase II [K03101; EC 3.4.23.36]
